One subsystem of 1382927.3 (emmamglass/Bacterial_Pathogens_GENRE_Database), a genome-scale metabolic model of Helicobacter pylori oki898: 11 reactions and 11 genes.
The model file names no subsystems; reactions are grouped by the subsystem or pathway that their identifiers have in BiGG, VMH, KEGG or MetaCyc, so a group may be only a fragment of its pathway.
Gene identifiers with a prefix, such as hpyb:HPOKI102_07285, appear to be sequence matches in KEGG and can belong to other species.

1. Cdp-Me Kinase, EC 2.7.1.148
   4--cytidine5-diphospho-2-C-methyl-D-erythritol + ATP <=> 2-phospho-4--cytidine5-diphospho-2-C-methyl-D-erythritol + ADP + H+  (cytosol)
   Genes: hpyb:HPOKI102_07285

2. CAAX protease, EC 3.4.22.-, 3.4.24.84
   S-Farnesyl protein + H2O <=> Peptide + Protein C-terminal S-farnesyl-L-cysteine  (cytosol)
   Genes: hpyj:HPOKI898_05635 or cgeo:CGEO_1271

3. (E)-4-hydroxy-3-methylbut-2-en-1-yl-diphosphate:oxidized ferredoxin, EC 1.17.7.1
   2-C-methyl-D-erythritol2-4-cyclodiphosphate + 2 H+ + 2 Reducedferredoxin <=> H2O + 1-Hydroxy-2-methyl-2-butenyl 4-diphosphate + 2 Oxidizedferredoxin  (cytosol)
   Genes: hpg:HPG27_586

4. (E)-4-hydroxy-3-methylbut-2-en-1-yl diphosphate reductase, EC 1.17.1.2
   NADH + 1-Hydroxy-2-methyl-2-butenyl 4-diphosphate + H+ => NAD + DMAPP + H2O  (cytosol)
   Genes: piv:NCTC13079_00754 or hhp:HPSH112_05215

5. (2E,6E)-farnesyl diphosphate synthetase, EC 2.5.1.1
   Isopentenyldiphosphate + DMAPP => PPi + H+ + Geranyldiphosphate  (cytosol)
   Genes: hpyb:HPOKI102_04855

6. (2E,6E)-farnesyl diphosphate synthase, EC 2.5.1.10
   Geranyldiphosphate + Isopentenyldiphosphate => PPi + H+ + Farnesyldiphosphate  (cytosol)
   Genes: hpyb:HPOKI102_04855

7. (2E,6E)-Farnesyl-Diphosphate:Isopentenyl-Diphosphate Farnesyltranstransferase (Adding 5 Isopentenyl Units), EC 2.5.1.90
   5 Isopentenyldiphosphate + Farnesyldiphosphate => Farnesylfarnesylgeraniol + 5 PPi + 5 H+  (cytosol)
   Genes: hpyb:HPOKI102_01505

8. (E)-4-hydroxy-3-methylbut-2-en-1-yl diphosphate reductase, EC 1.17.1.2
   NADPH + H+ + 1-Hydroxy-2-methyl-2-butenyl 4-diphosphate => NADP + H2O + Isopentenyldiphosphate  (cytosol)
   Genes: piv:NCTC13079_00754 or hhp:HPSH112_05215

9. Di-Trans,Poly-Cis-Decaprenyl-Diphosphate:Isopentenyl-Diphosphate, EC 2.5.1.31
   trans,trans,cis-Geranylgeranyl diphosphate + 7 Isopentenyldiphosphate => Bactoprenyl diphosphate + 7 PPi + 7 H+  (cytosol)
   Genes: hpyb:HPOKI102_06480

10. 2-C-methyl-D-erythritol 2,4-cyclodiphosphate synthase, EC 4.6.1.12
   CMP + 2-C-methyl-D-erythritol2-4-cyclodiphosphate => 2-phospho-4--cytidine5-diphospho-2-C-methyl-D-erythritol  (cytosol)
   Genes: hpyb:HPOKI102_02445

11. 1-Deoxy-D-xylulose-5-phosphate isomeroreductase, EC 1.1.1.267
   NADP + 2-C-methyl-D-erythritol4-phosphate <=> NADPH + H+ + 1-deoxy-D-xylulose5-phosphate  (cytosol)
   Genes: hpyc:HPOKI112_01385

Genes: hpyb:HPOKI102_01505, piv:NCTC13079_00754, hhp:HPSH112_05215, hpyb:HPOKI102_06480, hpyb:HPOKI102_07285, hpyj:HPOKI898_05635, cgeo:CGEO_1271, hpg:HPG27_586, hpyb:HPOKI102_02445, hpyb:HPOKI102_04855, hpyc:HPOKI112_01385

Subsystem: Terpenoid backbone biosynthesis